Escherichia coli str. K-12 substr. MG1655 (HanhanXioyoge/ECOMAP): Cofactor and Prosthetic Group Biosynthesis (part 1 of 2)
Organism: Escherichia coli str. K-12 substr. MG1655
202 reactions and 167 genes.

- D-Ribulose 5-phosphate [cytosol] + 0.000120606 prot_pool pseudometabolite for unmeasured proteins [autoPACMEN] -> 3,4-dihydroxy-2-butanone 4-phosphate [cytosol] + Formate [cytosol] + H+ [cytosol]. 3,4-Dihydroxy-2-butanone-4-phosphate synthase (EC 4.1.99.12), encoded by ribB [b3041].
- 4-(1-D-Ribitylamino)-5-aminouracil [cytosol] + 3,4-dihydroxy-2-butanone 4-phosphate [cytosol] + 0.963398 prot_pool pseudometabolite for unmeasured proteins [autoPACMEN] -> 6,7-Dimethyl-8-(1-D-ribityl)lumazine [cytosol] + 2 H2O [cytosol] + Phosphate [cytosol]. Riboflavin synthase (EC 2.5.1.78, 2.5.1.9), encoded by ribE [b0415].
- 2 6,7-Dimethyl-8-(1-D-ribityl)lumazine [cytosol] + 0.0332895 prot_pool pseudometabolite for unmeasured proteins [autoPACMEN] -> 4-(1-D-Ribitylamino)-5-aminouracil [cytosol] + Riboflavin [cytosol]. Riboflavin synthase (EC 2.5.1.9), encoded by ribC [b1662].
- ATP [cytosol] + Riboflavin [cytosol] + 0.00481111 prot_pool pseudometabolite for unmeasured proteins [autoPACMEN] -> ADP [cytosol] + FMN [cytosol] + H+ [cytosol]. Riboflavin kinase (EC 2.7.1.26), encoded by ribF [b0025].
- FMN [cytosol] + H2O [cytosol] + 0.00018486 prot_pool pseudometabolite for unmeasured proteins [autoPACMEN] -> Phosphate [cytosol] + Riboflavin [cytosol]. Acid phosphatase (FMN) (EC 3.1.3.102, 3.1.3.2), encoded by cof [b0446] or yigB [b3812] or ybjI [b0844].
- H+ [cytosol] + NADPH [cytosol] + Riboflavin [cytosol] + 0.000285558 prot_pool pseudometabolite for unmeasured proteins [autoPACMEN] -> NADP+ [cytosol] + Reduced riboflavin [cytosol]. Flavin reductase (EC 1.5.1.30, 1.5.1.41), encoded by fre [b3844] or (cysJ [b2764] and cysI [b2763]).
- H+ [cytosol] + NADH [cytosol] + Riboflavin [cytosol] + 0.000198373 prot_pool pseudometabolite for unmeasured proteins [autoPACMEN] -> NAD+ [cytosol] + Reduced riboflavin [cytosol]. Flavin reductase (NAD) (EC 1.5.1.36, 1.5.1.41), encoded by fre [b3844].
- ATP [cytosol] + FMN [cytosol] + H+ [cytosol] + 0.206262 prot_pool pseudometabolite for unmeasured proteins [autoPACMEN] -> FAD [cytosol] + Diphosphate [cytosol]. FMN adenylyltransferase (EC 2.7.7.2), encoded by ribF [b0025].
- FMN [cytosol] + H+ [cytosol] + NADPH [cytosol] + 0.000316104 prot_pool pseudometabolite for unmeasured proteins [autoPACMEN] -> Reduced FMN [cytosol] + NADP+ [cytosol]. FMN reductase (EC 1.5.1.-, 1.5.1.38, 1.5.1.39), encoded by ssuE [b0937] or fre [b3844] or cysJ [b2764].
- FMN [cytosol] + H+ [cytosol] + NADH [cytosol] + 0.000139255 prot_pool pseudometabolite for unmeasured proteins [autoPACMEN] -> Reduced FMN [cytosol] + NAD+ [cytosol]. FMN reductase (EC 1.5.1.-, 1.5.1.36, 1.5.1.39, 1.5.1.41, 1.5.1.42), encoded by ssuE [b0937] or fre [b3844].
- H2O [cytosol] + NAD+ [cytosol] + 0.000158205 prot_pool pseudometabolite for unmeasured proteins [autoPACMEN] -> AMP [cytosol] + 2 H+ [cytosol] + NMN [cytosol]. NAD diphosphatase (EC 3.6.1.22, 3.6.1.9), encoded by nudC [b3996] or ligA [b2411].
- ATP [cytosol] + H+ [cytosol] + NMN [cytosol] + 0.000885162 prot_pool pseudometabolite for unmeasured proteins [autoPACMEN] -> NAD+ [cytosol] + Diphosphate [cytosol]. Nicotinamide-nucleotide adenylyltransferase (EC 2.7.7.1, 2.7.7.18), encoded by nadR [b4390] or nadD [b0639].
- H2O [cytosol] + NMN [cytosol] + 0.00376639 prot_pool pseudometabolite for unmeasured proteins [autoPACMEN] -> Ammonium [cytosol] + Nicotinate D-ribonucleotide [cytosol]. Nicotinamide-nucleotide amidase (EC 3.5.1.42), encoded by pncC [b2700].
- 5,6-Dimethylbenzimidazole [cytosol] + Nicotinate D-ribonucleotide [cytosol] + 0.000541823 prot_pool pseudometabolite for unmeasured proteins [autoPACMEN] -> N1-(5-Phospho-alpha-D-ribosyl)-5,6-dimethylbenzimidazole [cytosol] + H+ [cytosol] + Nicotinate [cytosol]. Nicotinate-nucleotide dimethylbenzimidazole phosphoribosyltransferase (EC 2.4.2.21), encoded by cobT [b1991].
- N1-(5-Phospho-alpha-D-ribosyl)-5,6-dimethylbenzimidazole [cytosol] + H2O [cytosol] + 6.01866e-05 prot_pool pseudometabolite for unmeasured proteins [autoPACMEN] -> Phosphate [cytosol] + N1-(alpha-D-ribosyl)-5,6-dimethylbenzimidazole [cytosol]. Alpha-ribazole 5-phosphate phosphatase (EC 3.1.3.73), encoded by cobC [b0638].
- Adenosine-GDP-cobinamide [cytosol] + N1-(alpha-D-ribosyl)-5,6-dimethylbenzimidazole [cytosol] + 0.0109392 prot_pool pseudometabolite for unmeasured proteins [autoPACMEN] -> Adenosylcobalamin [cytosol] + GMP [cytosol] + H+ [cytosol]. Adenosylcobalamin 5'-phosphate synthase (EC 2.7.8.26), encoded by cobS [b1992].
- ATP [cytosol] + H2O [cytosol] + Nicotinate [cytosol] + 5-Phospho-alpha-D-ribose 1-diphosphate [cytosol] + 6.37689e-05 prot_pool pseudometabolite for unmeasured proteins [autoPACMEN] -> ADP [cytosol] + Nicotinate D-ribonucleotide [cytosol] + Phosphate [cytosol] + Diphosphate [cytosol]. Nicotinic acid mononucleotide pyrophosphorylase (EC 6.3.4.21), encoded by pncB [b0931].
- H2O + NMN -> H+ + Nicotinamide + Alpha-D-Ribose 5-phosphate in the cytosol. NMN nucleosidase (EC 3.2.2.14), no gene assigned.
- H2O [cytosol] + Nicotinamide [cytosol] + 0.000650545 prot_pool pseudometabolite for unmeasured proteins [autoPACMEN] -> Nicotinate [cytosol] + Ammonium [cytosol]. Nicotinamidase (EC 3.5.1.19), encoded by pncA [b1768].
- 4-Amino-5-hydroxymethyl-2-methylpyrimidine [cytosol] + ATP [cytosol] + 0.0730799 prot_pool pseudometabolite for unmeasured proteins [autoPACMEN] -> 4-Amino-2-methyl-5-phosphomethylpyrimidine [cytosol] + ADP [cytosol] + H+ [cytosol]. Hydroxymethylpyrimidine kinase (ATP) (EC 2.7.1.49), encoded by thiD [b2103] or pdxK [b2418].
- 4-Amino-2-methyl-5-phosphomethylpyrimidine [cytosol] + ATP [cytosol] + 0.421016 prot_pool pseudometabolite for unmeasured proteins [autoPACMEN] -> 2-Methyl-4-amino-5-hydroxymethylpyrimidine diphosphate [cytosol] + ADP [cytosol]. Phosphomethylpyrimidine kinase (EC 2.7.4.7), encoded by thiD [b2103].
- 2-Methyl-4-amino-5-hydroxymethylpyrimidine diphosphate [cytosol] + 4-Methyl-5-(2-phosphoethyl)-thiazole [cytosol] + H+ [cytosol] + 6.39945e-06 prot_pool pseudometabolite for unmeasured proteins [autoPACMEN] -> Diphosphate [cytosol] + Thiamin monophosphate [cytosol]. Thiamine-phosphate diphosphorylase (EC 2.5.1.3), encoded by thiE [b3993].
- ATP [cytosol] + Thiamin monophosphate [cytosol] + 0.154632 prot_pool pseudometabolite for unmeasured proteins [autoPACMEN] -> ADP [cytosol] + Thiamine diphosphate [cytosol]. Thiamine-phosphate kinase (EC 2.7.4.16), encoded by thiL [b0417].
- H2O [cytosol] + Thiamine diphosphate [cytosol] + 0.0085428 prot_pool pseudometabolite for unmeasured proteins [autoPACMEN] -> H+ [cytosol] + Phosphate [cytosol] + Thiamin monophosphate [cytosol]. Thiamin pyrophosphatase (EC 3.6.1.-, 3.6.1.15), encoded by nudJ [b1134].
- ADP + H+ + Thiamine diphosphate -> Adenosine thiamine triphosphate + Phosphate in the cytosol. ThDP adenylyl transferase (EC 2.7.7.-), no gene assigned.
- 2-Methyl-4-amino-5-hydroxymethylpyrimidine diphosphate [cytosol] + H2O [cytosol] + 4.50149e-05 prot_pool pseudometabolite for unmeasured proteins [autoPACMEN] -> 4-Amino-2-methyl-5-phosphomethylpyrimidine [cytosol] + H+ [cytosol] + Phosphate [cytosol]. 2-Methyl-4-amino-5-hydroxymethylpyrimidine diphosphatase (EC 3.6.1.-), encoded by cof [b0446] or nudJ [b1134].
- L-Glutamyl-tRNA(Glu) [cytosol] + H+ [cytosol] + NADPH [cytosol] + 0.000128685 prot_pool pseudometabolite for unmeasured proteins [autoPACMEN] -> L-Glutamate 1-semialdehyde [cytosol] + NADP+ [cytosol] + TRNA (Glu) [cytosol]. Glutamyl-tRNA reductase (EC 1.2.1.70), encoded by hemA [b1210].
- Chorismate [cytosol] + 0.00108318 prot_pool pseudometabolite for unmeasured proteins [autoPACMEN] -> Isochorismate [cytosol]. Isochorismate synthase (EC 5.4.4.2), encoded by entC [b0593].
- H2O [cytosol] + Isochorismate [cytosol] + 0.000280333 prot_pool pseudometabolite for unmeasured proteins [autoPACMEN] -> 2,3-Dihydro-2,3-dihydroxybenzoate [cytosol] + Pyruvate [cytosol]. Isochorismatase (EC 3.3.2.1), encoded by entB [b0595].
- Glyceraldehyde 3-phosphate [cytosol] + H+ [cytosol] + Pyruvate [cytosol] + 0.0064163 prot_pool pseudometabolite for unmeasured proteins [autoPACMEN] -> CO2 [cytosol] + 1-deoxy-D-xylulose 5-phosphate [cytosol]. 1-deoxy-D-xylulose 5-phosphate synthase (EC 2.2.1.7), encoded by dxs [b0420].
- 1-deoxy-D-xylulose 5-phosphate [cytosol] + H+ [cytosol] + NADPH [cytosol] + 1.38853e-05 prot_pool pseudometabolite for unmeasured proteins [autoPACMEN] -> 2-C-methyl-D-erythritol 4-phosphate [cytosol] + NADP+ [cytosol]. 1-deoxy-D-xylulose reductoisomerase (EC 1.1.1.267), encoded by dxr [b0173].
- 2-C-methyl-D-erythritol 4-phosphate [cytosol] + CTP [cytosol] + H+ [cytosol] + 0.000569427 prot_pool pseudometabolite for unmeasured proteins [autoPACMEN] -> 4-(cytidine 5'-diphospho)-2-C-methyl-D-erythritol [cytosol] + Diphosphate [cytosol]. 2-C-methyl-D-erythritol 4-phosphate cytidylyltransferase (EC 2.7.7.60), encoded by ispD [b2747].
- 4-(cytidine 5'-diphospho)-2-C-methyl-D-erythritol [cytosol] + ATP [cytosol] + 0.00015971 prot_pool pseudometabolite for unmeasured proteins [autoPACMEN] -> 2-phospho-4-(cytidine 5'-diphospho)-2-C-methyl-D-erythritol [cytosol] + ADP [cytosol] + H+ [cytosol]. 4-(cytidine 5'-diphospho)-2-C-methyl-D-erythritol kinase (EC 2.7.1.148), encoded by ispE [b1208].
- 2-phospho-4-(cytidine 5'-diphospho)-2-C-methyl-D-erythritol [cytosol] + 0.00603476 prot_pool pseudometabolite for unmeasured proteins [autoPACMEN] -> 2-C-methyl-D-erythritol 2,4-cyclodiphosphate [cytosol] + CMP [cytosol]. 2-C-methyl-D-erythritol 2,4-cyclodiphosphate synthase (EC 4.6.1.12), encoded by ispF [b2746].
- 2-C-methyl-D-erythritol 2,4-cyclodiphosphate [cytosol] + 2 Flavodoxin reduced [cytosol] + H+ [cytosol] + 0.000155922 prot_pool pseudometabolite for unmeasured proteins [autoPACMEN] -> 2 Flavodoxin semi oxidized [cytosol] + 1-hydroxy-2-methyl-2-(E)-butenyl 4-diphosphate [cytosol] + H2O [cytosol]. 2C-methyl-D-erythritol 2,4 cyclodiphosphate dehydratase, encoded by (ispG [b2515] and fldB [b2895]) or (ispG [b2515] and fldA [b0684]).
- 1-hydroxy-2-methyl-2-(E)-butenyl 4-diphosphate [cytosol] + H+ [cytosol] + NADH [cytosol] + 0.00731779 prot_pool pseudometabolite for unmeasured proteins [autoPACMEN] -> Dimethylallyl diphosphate [cytosol] + H2O [cytosol] + NAD+ [cytosol]. 1-hydroxy-2-methyl-2-(E)-butenyl 4-diphosphate reductase (dmpp) (EC 1.17.1.2), encoded by ispH [b0029].
- Dimethylallyl diphosphate [cytosol] + Isopentenyl diphosphate [cytosol] + 0.0148992 prot_pool pseudometabolite for unmeasured proteins [autoPACMEN] -> Geranyl diphosphate [cytosol] + Diphosphate [cytosol]. Dimethylallyltranstransferase (EC 2.5.1.1), encoded by ispA [b0421].
- Geranyl diphosphate [cytosol] + Isopentenyl diphosphate [cytosol] + 0.00113167 prot_pool pseudometabolite for unmeasured proteins [autoPACMEN] -> Farnesyl diphosphate [cytosol] + Diphosphate [cytosol]. Geranyltranstransferase (EC 2.5.1.10), encoded by ispA [b0421].
- Farnesyl diphosphate [cytosol] + 8 Isopentenyl diphosphate [cytosol] + 0.00690789 prot_pool pseudometabolite for unmeasured proteins [autoPACMEN] -> 8 Diphosphate [cytosol] + Undecaprenyl diphosphate [cytosol]. Undecaprenyl diphosphate synthase (EC 2.5.1.-, 2.5.1.31), encoded by ispU [b0174].
- Farnesyl diphosphate [cytosol] + H2O [cytosol] + Protoheme [cytosol] + 8.32714e-05 prot_pool pseudometabolite for unmeasured proteins [autoPACMEN] -> Heme O [cytosol] + Diphosphate [cytosol]. Heme O synthase (EC 2.5.1.-), encoded by cyoE [b0428].
- Farnesyl diphosphate [cytosol] + 5 Isopentenyl diphosphate [cytosol] + 0.0292011 prot_pool pseudometabolite for unmeasured proteins [autoPACMEN] -> All-trans-Octaprenyl diphosphate [cytosol] + 5 Diphosphate [cytosol]. Octaprenyl pyrophosphate synthase (EC 2.5.1.90), encoded by ispB [b3187].
- 4-Hydroxybenzoate [cytosol] + All-trans-Octaprenyl diphosphate [cytosol] + 8.39511e-05 prot_pool pseudometabolite for unmeasured proteins [autoPACMEN] -> 3-Octaprenyl-4-hydroxybenzoate [cytosol] + Diphosphate [cytosol]. Hydroxybenzoate octaprenyltransferase (EC 2.5.1.39), encoded by ubiA [b4040].
- 3-Octaprenyl-4-hydroxybenzoate [cytosol] + H+ [cytosol] + 0.000861473 prot_pool pseudometabolite for unmeasured proteins [autoPACMEN] -> 2-Octaprenylphenol [cytosol] + CO2 [cytosol]. Octaprenyl-hydroxybenzoate decarboxylase (EC 4.1.1.98), encoded by ubiD [b3843].
- 2-Octaprenylphenol + 2 ATP + 3 H2O + NAD+ -> 2-Octaprenyl-6-hydroxyphenol + 2 ADP + 3 H+ + NADH + 2 Phosphate in the cytosol. 2-Octaprenylphenol hydroxylase (anaerobic), no gene assigned.
- 2-Octaprenyl-6-hydroxyphenol [cytosol] + S-Adenosyl-L-methionine [cytosol] + 0.000137142 prot_pool pseudometabolite for unmeasured proteins [autoPACMEN] -> 2-Octaprenyl-6-methoxyphenol [cytosol] + S-Adenosyl-L-homocysteine [cytosol] + H+ [cytosol]. 2-octaprenyl-6-hydroxyphenol methylase (EC 2.1.1.222), encoded by ubiG [b2232].
- 2-Octaprenyl-6-methoxyphenol [cytosol] + H+ [cytosol] + NADPH [cytosol] + O2 [cytosol] + 0.000109196 prot_pool pseudometabolite for unmeasured proteins [autoPACMEN] -> 2-Octaprenyl-6-methoxy-1,4-benzoquinol [cytosol] + H2O [cytosol] + NADP+ [cytosol]. 2-octaprenyl-6-methoxyphenol hydroxylase (NADPH), encoded by ubiH [b2907].
- 2-Octaprenyl-6-methoxy-1,4-benzoquinol [cytosol] + S-Adenosyl-L-methionine [cytosol] + 7.24901e-05 prot_pool pseudometabolite for unmeasured proteins [autoPACMEN] -> 2-Octaprenyl-3-methyl-6-methoxy- 1,4-benzoquinol [cytosol] + S-Adenosyl-L-homocysteine [cytosol] + H+ [cytosol]. 2-Octaprenyl-6-methoxy-benzoquinol methylase (EC 2.1.1.201), encoded by ubiE [b3833].
- 2-Octaprenyl-3-methyl-6-methoxy- 1,4-benzoquinol + 2 ATP + 3 H2O + NAD+ -> 2-Octaprenyl-3-methyl-5-hydroxy-6-methoxy-1,4-benzoquinol + 2 ADP + 3 H+ + NADH + 2 Phosphate in the cytosol. 2-Octaprenyl-3-methyl-6-methoxy-1,4-benzoquinol hydroxylase (anaerobic), no gene assigned.
- 2-Octaprenyl-3-methyl-5-hydroxy-6-methoxy-1,4-benzoquinol [cytosol] + S-Adenosyl-L-methionine [cytosol] + 0.000137142 prot_pool pseudometabolite for unmeasured proteins [autoPACMEN] -> S-Adenosyl-L-homocysteine [cytosol] + H+ [cytosol] + Ubiquinol-8 [cytosol]. 3-Dimethylubiquinonol 3-methyltransferase (EC 2.1.1.64), encoded by ubiG [b2232].
- 2-Octaprenyl-3-methyl-6-methoxy- 1,4-benzoquinol [cytosol] + H+ [cytosol] + NADPH [cytosol] + O2 [cytosol] + 0.000110914 prot_pool pseudometabolite for unmeasured proteins [autoPACMEN] -> 2-Octaprenyl-3-methyl-5-hydroxy-6-methoxy-1,4-benzoquinol [cytosol] + H2O [cytosol] + NADP+ [cytosol]. 2-Octaprenyl-3-methyl-6-methoxy-1,4-benzoquinol hydroxylase (NADPHl), encoded by ubiF [b0662].
- 2-Octaprenylphenol [cytosol] + H+ [cytosol] + NADPH [cytosol] + O2 [cytosol] + 0.000114247 prot_pool pseudometabolite for unmeasured proteins [autoPACMEN] -> 2-Octaprenyl-6-hydroxyphenol [cytosol] + H2O [cytosol] + NADP+ [cytosol]. 2-Octaprenylphenol hydroxylase (NADPH), encoded by ubiI [b2906].
- 1,4-Dihydroxy-2-naphthoate [cytosol] + H+ [cytosol] + All-trans-Octaprenyl diphosphate [cytosol] + 8.67456e-05 prot_pool pseudometabolite for unmeasured proteins [autoPACMEN] -> 2-Demethylmenaquinol 8 [cytosol] + CO2 [cytosol] + Diphosphate [cytosol]. 1,4-dihydroxy-2-naphthoate octaprenyltransferase (EC 2.5.1.74), encoded by menA [b3930].
- 2-Demethylmenaquinol 8 [cytosol] + S-Adenosyl-L-methionine [cytosol] + 7.24901e-05 prot_pool pseudometabolite for unmeasured proteins [autoPACMEN] -> S-Adenosyl-L-homocysteine [cytosol] + H+ [cytosol] + Menaquinol 8 [cytosol]. S-adenosylmethione:2-demthylmenaquinole methyltransferase (menaquinone 8) (EC 2.1.1.163), encoded by ubiE [b3833].
- 1-hydroxy-2-methyl-2-(E)-butenyl 4-diphosphate [cytosol] + H+ [cytosol] + NADH [cytosol] + 0.00731779 prot_pool pseudometabolite for unmeasured proteins [autoPACMEN] -> H2O [cytosol] + Isopentenyl diphosphate [cytosol] + NAD+ [cytosol]. 1-hydroxy-2-methyl-2-(E)-butenyl 4-diphosphate reductase (ipdp) (EC 1.17.1.2), encoded by ispH [b0029].
- 1-deoxy-D-xylulose 5-phosphate [cytosol] + NAD+ [cytosol] + O-Phospho-4-hydroxy-L-threonine [cytosol] + 0.000726372 prot_pool pseudometabolite for unmeasured proteins [autoPACMEN] -> CO2 [cytosol] + 2 H2O [cytosol] + H+ [cytosol] + NADH [cytosol] + Pyridoxine 5'-phosphate [cytosol] + Phosphate [cytosol]. Pyridoxine 5'-phosphate synthase, encoded by pdxJ [b2564] and pdxA [b0052].
- H2O [cytosol] + Pyridoxine 5'-phosphate [cytosol] + 0.00161192 prot_pool pseudometabolite for unmeasured proteins [autoPACMEN] -> Phosphate [cytosol] + Pyridoxine [cytosol]. Pyridoxine 5-phosphate phosphatase (EC 3.1.3.74), encoded by ybhA [b0766].
- ATP [cytosol] + Pyridoxine [cytosol] + 0.0012576 prot_pool pseudometabolite for unmeasured proteins [autoPACMEN] -> ADP [cytosol] + H+ [cytosol] + Pyridoxine 5'-phosphate [cytosol]. Pyridoxine kinase (EC 2.7.1.35), encoded by pdxK [b2418].
- O2 [cytosol] + Pyridoxine 5'-phosphate [cytosol] + 0.0549635 prot_pool pseudometabolite for unmeasured proteins [autoPACMEN] -> Hydrogen peroxide [cytosol] + Pyridoxal 5'-phosphate [cytosol]. Pyridoxine 5'-phosphate oxidase (EC 1.4.3.5), encoded by pdxH [b1638].
- D-Alanine [cytosol] + Pyridoxal 5'-phosphate [cytosol] + 0.0193603 prot_pool pseudometabolite for unmeasured proteins [autoPACMEN] -> Pyridoxamine 5'-phosphate [cytosol] + Pyruvate [cytosol]. D-alanine transaminase, encoded by glyA [b2551] or ltaE [b0870].
- H2O [cytosol] + O2 [cytosol] + Pyridoxamine 5'-phosphate [cytosol] + 0.00494982 prot_pool pseudometabolite for unmeasured proteins [autoPACMEN] -> Hydrogen peroxide [cytosol] + Ammonium [cytosol] + Pyridoxal 5'-phosphate [cytosol]. Pyridoxamine 5'-phosphate oxidase (EC 1.4.3.5), encoded by pdxH [b1638].
- L-Alanine [cytosol] + Pyridoxal 5'-phosphate [cytosol] + 0.0193603 prot_pool pseudometabolite for unmeasured proteins [autoPACMEN] -> Pyridoxamine 5'-phosphate [cytosol] + Pyruvate [cytosol]. Alanine transaminase, encoded by ltaE [b0870] or glyA [b2551].
- H2O + Pyridoxamine 5'-phosphate -> Phosphate + Pyridoxamine in the cytosol. Hypothetical enyme (EC 3.1.3.74), no gene assigned.
- ATP [cytosol] + Pyridoxamine [cytosol] + 0.0203456 prot_pool pseudometabolite for unmeasured proteins [autoPACMEN] -> ADP [cytosol] + H+ [cytosol] + Pyridoxamine 5'-phosphate [cytosol]. Pyridoxamine kinase (EC 2.7.1.35), encoded by pdxK [b2418].
- H2O [cytosol] + Pyridoxal 5'-phosphate [cytosol] + 0.00144976 prot_pool pseudometabolite for unmeasured proteins [autoPACMEN] -> Phosphate [cytosol] + Pyridoxal [cytosol]. Pyridoxal 5-phosphate phosphatase (EC 3.1.3.74), encoded by ybhA [b0766] or cof [b0446] or yigL [b3826] or umpH [b0675].
- ATP [cytosol] + Pyridoxal [cytosol] + 0.00253819 prot_pool pseudometabolite for unmeasured proteins [autoPACMEN] -> ADP [cytosol] + H+ [cytosol] + Pyridoxal 5'-phosphate [cytosol]. Pyridoxal kinase (EC 2.7.1.35), encoded by pdxK [b2418] or pdxY [b1636].
- NAD+ + Pyridoxine 5'-phosphate -> H+ + NADH + Pyridoxal 5'-phosphate in the cytosol. Pyridoxine 5'-phosphate oxidase (anaerboic, no gene assigned.
- ATP [cytosol] + Dehydroglycine [cytosol] + 1-deoxy-D-xylulose 5-phosphate [cytosol] + H+ [cytosol] + IscS with bound sulfur [cytosol] + NADPH [cytosol] + 0.0472866 prot_pool pseudometabolite for unmeasured proteins [autoPACMEN] -> 4-Methyl-5-(2-phosphoethyl)-thiazole [cytosol] + AMP [cytosol] + CO2 [cytosol] + 2 H2O [cytosol] + IscS sulfur acceptor protein [cytosol] + NADP+ [cytosol] + Diphosphate [cytosol]. Thiazole phosphate synthesis, encoded by thiF [b3992] and thiH [b3990] and thiI [b0423] and iscS [b2530] and thiS [b4407] and thiG [b3991].
- L-Cysteine [cytosol] + IscS sulfur acceptor protein [cytosol] + 0.00709845 prot_pool pseudometabolite for unmeasured proteins [autoPACMEN] -> L-Alanine [cytosol] + IscS with bound sulfur [cytosol]. ISC Cysteine desulfuration, encoded by iscS [b2530].
- L-Alanine [cytosol] + Pimeloyl-[acyl-carrier protein] [cytosol] + 2.53204e-05 prot_pool pseudometabolite for unmeasured proteins [autoPACMEN] -> 8-Amino-7-oxononanoate [cytosol] + Acyl carrier protein [cytosol] + CO2 [cytosol]. 8-amino-7-oxononanoate synthase (EC 2.3.1.47), encoded by bioF [b0776].
- IscS with bound sulfur [cytosol] + MoaD Protein with bound AMP [cytosol] + NADH [cytosol] + 0.00847722 prot_pool pseudometabolite for unmeasured proteins [autoPACMEN] -> AMP [cytosol] + IscS sulfur acceptor protein [cytosol] + MoaD Protein with thiocarboxylate [cytosol] + NAD+ [cytosol]. MoaD sulfuration (nadh, assumed), encoded by moaD [b0784] and iscS [b2530].
- Cyclic pyranopterin monophosphate [cytosol] + Copper [cytosol] + 2 MoaD Protein with thiocarboxylate [cytosol] + 0.000132925 prot_pool pseudometabolite for unmeasured proteins [autoPACMEN] -> 5 H+ [cytosol] + 2 MoaD Protein with carboxylate [cytosol] + Molybdopterin [cytosol]. Molybdopterin synthase, encoded by moaE [b0785] and moaD [b0784].
- ATP [cytosol] + H+ [cytosol] + MoaD Protein with carboxylate [cytosol] + 0.000137986 prot_pool pseudometabolite for unmeasured proteins [autoPACMEN] -> MoaD Protein with bound AMP [cytosol] + Diphosphate [cytosol]. Molybdopterin synthase sulfurylase, encoded by moeB [b0826].
- ATP [cytosol] + H+ [cytosol] + Molybdopterin [cytosol] + 14.7376 prot_pool pseudometabolite for unmeasured proteins [autoPACMEN] -> Adenylated molybdopterin [cytosol] + Diphosphate [cytosol]. Molybdopterin adenylyltransferase (EC 2.7.7.75), encoded by mog [b0009].
- Molybdenum cofactor [cytosol] + Adenylated molybdopterin [cytosol] + 0.000227579 prot_pool pseudometabolite for unmeasured proteins [autoPACMEN] -> AMP [cytosol] + Bis-molybdenum cofactor [cytosol] + Copper [cytosol]. Bis-molybdenum cofactor synthase, encoded by moeA [b0827].
- Bis-molybdenum cofactor [cytosol] + GTP [cytosol] + H+ [cytosol] + 5.58858e-05 prot_pool pseudometabolite for unmeasured proteins [autoPACMEN] -> Bis-molybdopterin mono-guanine dinucleotide [cytosol] + Diphosphate [cytosol]. Bis-molybdopterin guanine dinucleotide synthase (single GDP), encoded by mobA [b3857].
- Bis-molybdopterin mono-guanine dinucleotide [cytosol] + GTP [cytosol] + H+ [cytosol] + 5.58858e-05 prot_pool pseudometabolite for unmeasured proteins [autoPACMEN] -> Bis-molybdopterin guanine dinucleotide [cytosol] + Diphosphate [cytosol]. Bis-molybdopterin guanine dinucleotide synthase, encoded by mobA [b3857].
- Adenylated molybdopterin [cytosol] + Tungsten binding cofactor [cytosol] + 0.000227579 prot_pool pseudometabolite for unmeasured proteins [autoPACMEN] -> AMP [cytosol] + Tungsten bispterin cofactor [cytosol] + Copper [cytosol]. Tungsten bispterin cofactor synthase, encoded by moeA [b0827].
- Tungsten bispterin cofactor [cytosol] + GTP [cytosol] + H+ [cytosol] + 5.58858e-05 prot_pool pseudometabolite for unmeasured proteins [autoPACMEN] -> Tungsten bispterin cofactor mono-guanine dinucleotide [cytosol] + Diphosphate [cytosol]. Tungsten bispterin guanine dinucleotide synthase (single GDP), encoded by mobA [b3857].
- Tungsten bispterin cofactor mono-guanine dinucleotide [cytosol] + GTP [cytosol] + H+ [cytosol] + 5.58858e-05 prot_pool pseudometabolite for unmeasured proteins [autoPACMEN] -> Tungsten bispterin cofactor guanine dinucleotide [cytosol] + Diphosphate [cytosol]. Tungsten bispterin guanine dinucleotide synthase, encoded by mobA [b3857].
- 2 H+ [cytosol] + Molybdate [cytosol] + Adenylated molybdopterin [cytosol] + 0.000227579 prot_pool pseudometabolite for unmeasured proteins [autoPACMEN] -> AMP [cytosol] + Copper [cytosol] + H2O [cytosol] + Molybdenum cofactor [cytosol]. Molybdenum cofactor synthase, encoded by moeA [b0827].
- CTP [cytosol] + H+ [cytosol] + Molybdenum cofactor [cytosol] + 5.55527e-05 prot_pool pseudometabolite for unmeasured proteins [autoPACMEN] -> Molybdopterin cytosine dinucleotide [cytosol] + Diphosphate [cytosol]. Molybdopterin cytidine dinucleotide synthase, encoded by mocA [b2877].
- GTP [cytosol] + H+ [cytosol] + Molybdenum cofactor [cytosol] + 5.58858e-05 prot_pool pseudometabolite for unmeasured proteins [autoPACMEN] -> Molybdopterin guanine dinucleotide [cytosol] + Diphosphate [cytosol]. Molybdopterin guanine dinucleotide synthase, encoded by mobA [b3857].
- 2 H+ [cytosol] + Adenylated molybdopterin [cytosol] + Tungstate [cytosol] + 0.000227579 prot_pool pseudometabolite for unmeasured proteins [autoPACMEN] -> AMP [cytosol] + Copper [cytosol] + H2O [cytosol] + Tungsten binding cofactor [cytosol]. Tungsten pterin cofactor synthase, encoded by moeA [b0827].
- FADH2 [cytosol] + 2 Fe2+ [cytosol] + 2 IscS with bound sulfur [cytosol] + IscU scaffold protein [cytosol] + 0.00818855 prot_pool pseudometabolite for unmeasured proteins [autoPACMEN] -> FAD [cytosol] + 6 H+ [cytosol] + 2 IscS sulfur acceptor protein [cytosol] + IscU with bound [2Fe-2S] cluster [cytosol]. ISC [2Fe-2S] Synthesis, encoded by iscS [b2530] and iscU [b2529].
- 4 H+ [cytosol] + IscU with bound [2Fe-2S] cluster [cytosol] + 0.000155119 prot_pool pseudometabolite for unmeasured proteins [autoPACMEN] -> [2Fe-2S] iron-sulfur cluster [cytosol] + IscU scaffold protein [cytosol]. ISC [2Fe-2S] Transfer, encoded by iscU [b2529] and iscA [b2528].
- [2Fe-2S] iron-sulfur cluster [cytosol] + S-Adenosyl-L-methionine [cytosol] + Dethiobiotin [cytosol] + 0.000199593 prot_pool pseudometabolite for unmeasured proteins [autoPACMEN] -> [2Fe-1S] desulfurated iron-sulfur cluster [cytosol] + Biotin [cytosol] + 5'-Deoxyadenosine [cytosol] + H+ [cytosol] + L-Methionine [cytosol]. Biotin synthase, encoded by bioB [b0775].
- [2Fe-1S] desulfurated iron-sulfur cluster [cytosol] + IscS with bound sulfur [cytosol] + IscU scaffold protein [cytosol] + 0.00818855 prot_pool pseudometabolite for unmeasured proteins [autoPACMEN] -> 4 H+ [cytosol] + IscS sulfur acceptor protein [cytosol] + IscU with bound [2Fe-2S] cluster [cytosol]. ISC [2Fe-2S] regeneration, encoded by iscU [b2529] and iscS [b2530].
- FADH2 [cytosol] + 2 Fe2+ [cytosol] + 2 IscS with bound sulfur [cytosol] + IscU with bound [2Fe-2S] cluster [cytosol] + 0.00818855 prot_pool pseudometabolite for unmeasured proteins [autoPACMEN] -> FAD [cytosol] + 6 H+ [cytosol] + 2 IscS sulfur acceptor protein [cytosol] + IscU with two bound [2Fe-2S] clusters [cytosol]. ISC [2Fe-2S] Synthesis II, encoded by iscS [b2530] and iscU [b2529].
- FADH2 [cytosol] + 2 H+ [cytosol] + IscU with two bound [2Fe-2S] clusters [cytosol] + 3.57596e-05 prot_pool pseudometabolite for unmeasured proteins [autoPACMEN] -> FAD [cytosol] + IscU with bound [4Fe-4S] cluster [cytosol]. ISC [4Fe-4S] Reduction, encoded by iscU [b2529].
- 4 H+ [cytosol] + IscU with bound [4Fe-4S] cluster [cytosol] + 0.000155119 prot_pool pseudometabolite for unmeasured proteins [autoPACMEN] -> [4Fe-4S] iron-sulfur cluster [cytosol] + IscU scaffold protein [cytosol]. ISC [4Fe-4S] Transfer, encoded by iscU [b2529] and iscA [b2528].
- 2 [4Fe-4S] iron-sulfur cluster + Hydrogen peroxide + 2 H+ -> 2 [3Fe-4S] damaged iron-sulfur cluster + 2 Iron (Fe3+) + 2 H2O in the cytosol. Iron-sulfur cluster damage (peroxide, spontaneous), spontaneous (no gene).
- [3Fe-4S] damaged iron-sulfur cluster [cytosol] + Fe2+ [cytosol] + 6.42515e-05 prot_pool pseudometabolite for unmeasured proteins [autoPACMEN] -> [4Fe-4S] iron-sulfur cluster [cytosol]. Iron-sulfur cluster repair, encoded by ytfE [b4209].
- 2 [4Fe-4S] iron-sulfur cluster + 2 H+ + 2 Nitric oxide -> 2 [3Fe-4S] damaged iron-sulfur cluster + 2 Iron (Fe3+) + H2O + Nitrous oxide in the cytosol. Iron-sulfur cluster damage (nitrous oxide, spontaneous), spontaneous (no gene).
- FADH2 [cytosol] + 2 Iron (Fe3+) [cytosol] + 6.77615e-05 prot_pool pseudometabolite for unmeasured proteins [autoPACMEN] -> FAD [cytosol] + 2 Fe2+ [cytosol] + 2 H+ [cytosol]. Fe(III) reduction, encoded by fre [b3844].
- Fe2+ [cytosol] + Protoporphyrin [cytosol] + 0.0329686 prot_pool pseudometabolite for unmeasured proteins [autoPACMEN] -> 2 H+ [cytosol] + Protoheme [cytosol]. Ferrochelatase (EC 4.99.1.1), encoded by yfeX [b2431] or hemH [b0475] or efeB [b1019].
- Fe2+ [cytosol] + Sirohydrochlorin [cytosol] + 0.000257967 prot_pool pseudometabolite for unmeasured proteins [autoPACMEN] -> 3 H+ [cytosol] + Siroheme [cytosol]. Sirohydrochlorin ferrochelatase (EC 4.99.1.4), encoded by cysG [b3368].
- ATP [cytosol] + FADH2 [cytosol] + 2 Fe2+ [cytosol] + H2O [cytosol] + SufBCD with bound [2Fe-2S] cluster [cytosol] + 2 SufSE with bound sulfur [cytosol] + 0.000715782 prot_pool pseudometabolite for unmeasured proteins [autoPACMEN] -> ADP [cytosol] + FAD [cytosol] + 7 H+ [cytosol] + Phosphate [cytosol] + SufBCD with two bound [2Fe-2S] clusters [cytosol] + 2 SufSE sulfur acceptor complex [cytosol]. SUF [2Fe-2S] Synthesis II, encoded by sufC [b1682] and sufB [b1683] and sufS [b1680] and sufD [b1681] and sufE [b1679].
- FADH2 [cytosol] + 2 H+ [cytosol] + SufBCD with two bound [2Fe-2S] clusters [cytosol] + 0.000404712 prot_pool pseudometabolite for unmeasured proteins [autoPACMEN] -> FAD [cytosol] + SufBCD with bound [4Fe-4S] cluster [cytosol]. SUF [4Fe-4S] Reduction, encoded by sufD [b1681] and sufC [b1682] and sufB [b1683].
- 4 H+ [cytosol] + SufBCD with bound [4Fe-4S] cluster [cytosol] + 0.000473399 prot_pool pseudometabolite for unmeasured proteins [autoPACMEN] -> [4Fe-4S] iron-sulfur cluster [cytosol] + SufBCD scaffold complex [cytosol]. SUF [4Fe-4S] Transfer, encoded by sufA [b1684] and sufC [b1682] and sufD [b1681] and sufB [b1683].
- [4Fe-4S] iron-sulfur cluster [cytosol] + 2 S-Adenosyl-L-methionine [cytosol] + H+ [cytosol] + NAD+ [cytosol] + Octanoate (protein bound) [cytosol] + 0.000186287 prot_pool pseudometabolite for unmeasured proteins [autoPACMEN] -> [2Fe-2S] iron-sulfur cluster [cytosol] + 2 5'-Deoxyadenosine [cytosol] + 2 Fe2+ [cytosol] + Lipoate (protein bound) [cytosol] + 2 L-Methionine [cytosol] + NADH [cytosol]. Lipoate synthase, encoded by lipA [b0628].